L-serine degradation in an organism or community that the file does not name
Subsystem of BH (cumbof/muODE), a genome-scale metabolic model of an organism or community that the file does not name. It holds 4 reactions and 1 gene.

reaction | equation | compartment | EC | gene rule | PMID
rxn00165_c0: L-serine ammonia-lyase | L-Serine → Pyruvate + NH3 | cytosol | 4.3.1.19 | CP136423_1_136 | -
rxn00426_c0: L-Serine hydro-lyase (deaminating) | L-Serine ⇌ H2O + Dehydroalanine | cytosol | 4.3.1.17 | CP136423_1_136 | -
rxn14245_c0: 2-Aminoacrylate aminohydrolase | H2O + Dehydroalanine → Pyruvate + NH3 | cytosol | 4.3.1.17 | CP136423_1_136 | -
rxn44493_c0: 2-iminopropanoate deaminase | H2O + 2-iminiopropanoate → Pyruvate + NH3 | cytosol | 3.5.99.10 | - | -